Metabolic pathways - Teleopsis dalmanni (Malaysian stalk-eyed fly) (part 5 of 10)
KEGG pathway tda01100
Organism: Teleopsis dalmanni (Malaysian stalk-eyed fly) (Eukaryotes > Animals > Insects > Diptera)
Projected from a reference pathway through KEGG orthologs, so not all of it need apply to this organism.

## N-glycan biosynthesis, complex type (module M00075, partly present)
7) From the product of step 2: (GlcNAc)4 (Man)3 (Asn)1 <=> Core fucose. GDP-L-fucose + G00015 <=> GDP + Core fucose (R05988, EC 2.4.1.68). Catalysed by glycoprotein 6-alpha-L-fucosyltransferase: FucT6 (119669890).
8) Core fucose <=> (Gal)2 (GlcNAc)4 (LFuc)1 (Man)3 (Asn)1. Reaction R05989. No gene is listed for this step.
9) (Gal)2 (GlcNAc)4 (LFuc)1 (Man)3 (Asn)1 <=> DS 3. Reaction R05990. No gene is listed for this step.

## Juvenile hormone biosynthesis, insects, farnesyl-PP => juvenile hormone III (module M01047, partly present)
1) trans,trans-Farnesyl diphosphate <=> (2E,6E)-Farnesol. trans,trans-Farnesyl diphosphate + 2 H2O <=> (2E,6E)-Farnesol + 2 Orthophosphate (R08144, EC 3.1.3.-). Catalysed by farnesyl diphosphate phosphatase: 119666900, 119666901, 119667014, 119670761, 119671113, 119671114, 119671117.
2) (2E,6E)-Farnesol <=> 2-trans,6-trans-Farnesal. (2E,6E)-Farnesol + NADP+ <=> 2-trans,6-trans-Farnesal + NADPH + H+ (R03264, EC 1.1.1.216). Catalysed by NADP+-dependent farnesol dehydrogenase: 119666410, 119667355, 119667376, 119667593, 119667888, 119669261, 119669262, 119669263, 119669265, 119669266, 119669267, 119669268, 119669269, 119669419, 119670012, 119670255, 119670256, 119670814, 119671841, 119671843, 119671844, 119671845, 119676787.
3) 2-trans,6-trans-Farnesal <=> Farnesoic acid. 2-trans,6-trans-Farnesal + NAD+ + H2O <=> Farnesoic acid + NADH + H+ (R08146, EC 1.2.1.3). Catalysed by aldehyde dehydrogenase (NAD+): 119676470, 119681506, 119682048, 119685398, 119685399.
4) Farnesoic acid <=> Methyl farnesoate. Farnesoic acid + S-Adenosyl-L-methionine <=> Methyl farnesoate + S-Adenosyl-L-homocysteine (R08147, EC 2.1.1.325). Catalysed by juvenile hormone-III synthase: jhamt (119690000).
5) Methyl farnesoate <=> Juvenile hormone III. Reaction R08148. No gene is listed for this step.
6) From the product of step 3: Farnesoic acid <=> Juvenile hormone III acid. Reaction R10925. No gene is listed for this step.
7) Juvenile hormone III acid <=> Juvenile hormone III. Juvenile hormone III acid + S-Adenosyl-L-methionine <=> Juvenile hormone III + S-Adenosyl-L-homocysteine (R08151, EC 2.1.1.325). Catalysed by juvenile hormone-III synthase: jhamt.

## Catecholamine biosynthesis, tyrosine => dopamine => noradrenaline => adrenaline (module M00042, partly present)
1) L-Tyrosine <=> 3,4-Dihydroxy-L-phenylalanine. L-Tyrosine + Oxygen <=> 3,4-Dihydroxy-L-phenylalanine + H2O (R00731, EC 1.14.18.1). Catalysed by tyrosinase: 119674737, 119681538, 119683236. Alternatively: Tetrahydrobiopterin + L-Tyrosine + Oxygen <=> 3,4-Dihydroxy-L-phenylalanine + Dihydrobiopterin + H2O (R01815, EC 1.14.16.2). Catalysed by tyrosine 3-monooxygenase: ple (119675648).
2) 3,4-Dihydroxy-L-phenylalanine <=> Dopamine. 3,4-Dihydroxy-L-phenylalanine <=> Dopamine + CO2 (R02080, EC 4.1.1.28). Catalysed by aromatic-L-amino-acid/L-tryptophan decarboxylase: 119688029.
3) Dopamine <=> L-Noradrenaline. Dopamine + 2 Ascorbate + Oxygen <=> L-Noradrenaline + 2 Monodehydroascorbate + H2O (R02535, EC 1.14.17.1). Catalysed by dopamine beta-monooxygenase: Tbh (119669832).
4) L-Noradrenaline <=> L-Adrenaline. Reaction R02533. No gene is listed for this step.

## Keratan sulfate degradation (module M00079, partly present)
1) Keratan sulfate <=> (Gal)2 (GlcNAc)2 (S)3. Reaction R07805. No gene is listed for this step.
2) (Gal)2 (GlcNAc)2 (S)3 <=> (Gal)2 (GlcNAc)2 (S)2. Reaction R07806. No gene is listed for this step.
3) (Gal)2 (GlcNAc)2 (S)2 <=> (Gal)1 (GlcNAc)2 (S)2. G01977 + H2O <=> G13073 + D-Galactose (R07807, EC 3.2.1.23). Catalysed by beta-galactosidase: 119678574, 119680644, 119680830, 119689171.
4) (Gal)1 (GlcNAc)2 (S)2 <=> (Gal)1 (GlcNAc)2 (S)1. G13073 + H2O <=> G13074 + Sulfate (R07808, EC 3.1.6.14). Catalysed by N-acetylglucosamine-6-sulfatase: 119669353, 119669358, 119669362.
5) (Gal)1 (GlcNAc)2 (S)1 <=> (Gal)1 (GlcNAc)1 (S)1. G13074 + H2O <=> G01391 + N-Acetyl-D-glucosamine (R07809, EC 3.2.1.52). Catalysed by hexosaminidase: 119670233, 119670235, 119670237, Hexo1 (119674391), 119687523.
  Alternative to steps 4-5: (Gal)1 (GlcNAc)2 (S)2 <=> (Gal)1 (GlcNAc)1 (S)1. G13073 + H2O <=> G01391 + N-Acetyl-D-glucosamine 6-sulfate (R07810, EC 3.2.1.52). Catalysed by hexosaminidase: 119670233, 119670235, 119670237, Hexo1, 119687523.

## Lipoic acid biosynthesis, plants and bacteria, octanoyl-ACP => dihydrolipoyl-E2/H (module M00881, partly present)
1) Octanoyl-[acp] <=> [Lipoyl-carrier protein E2]-N6-octanoyl-L-lysine. Octanoyl-[acp] + Lipoyl-carrier protein E2 <=> [Lipoyl-carrier protein E2]-N6-octanoyl-L-lysine + Acyl-carrier protein (R12427, EC 2.3.1.181). Catalysed by lipoyltransferase 1: Lipt1.
2) [Lipoyl-carrier protein E2]-N6-octanoyl-L-lysine <=> Enzyme N6-(dihydrolipoyl)lysine. [Lipoyl-carrier protein E2]-N6-octanoyl-L-lysine + [Fe-S] cluster scaffold protein carrying a [4Fe-4S]2+ cluster + 2 S-Adenosyl-L-methionine + 2 Reduced [2Fe-2S] ferredoxin + 8 H+ <=> Enzyme N6-(dihydrolipoyl)lysine + [Fe-S] cluster scaffold protein + 2 Hydrogen sulfide + 4 Fe2+ + 2 L-Methionine + 2 5'-Deoxyadenosine + 2 Oxidized [2Fe-2S] ferredoxin (R12423, EC 2.8.1.8). Catalysed by lipoyl synthase: 119668304, 119668387.
3) From the substrate of step 1: Octanoyl-[acp] <=> [Glycine cleavage system H]-N6-octanoyl-L-lysine. Reaction R12428 (119682342, 119682544), as in step 1 of module M00883.
4) [Glycine cleavage system H]-N6-octanoyl-L-lysine <=> Dihydrolipoylprotein. Reaction R12424 (119668304, 119668387), as in step 2 of module M00883.

## Molybdenum cofactor biosynthesis, GTP => molybdenum cofactor (module M00880, partly present)
1) GTP <=> (8S)-3',8-Cyclo-7,8-dihydroguanosine 5'-triphosphate. GTP + S-Adenosyl-L-methionine + Reduced acceptor <=> (8S)-3',8-Cyclo-7,8-dihydroguanosine 5'-triphosphate + 5'-Deoxyadenosine + L-Methionine + Acceptor (R09394, EC 4.1.99.22). Catalysed by GTP 3',8-cyclase / cyclic pyranopterin monophosphate synthase: Mocs1 (119671328).
2) (8S)-3',8-Cyclo-7,8-dihydroguanosine 5'-triphosphate <=> Precursor Z. (8S)-3',8-Cyclo-7,8-dihydroguanosine 5'-triphosphate + H2O <=> Precursor Z + Diphosphate (R11372, EC 4.6.1.17). Catalysed by GTP 3',8-cyclase / cyclic pyranopterin monophosphate synthase: Mocs1.
3) Precursor Z <=> Molybdopterin. Reaction R09395. No gene is listed for this step.
4) Molybdopterin <=> Adenylated molybdopterin. ATP + Molybdopterin <=> Diphosphate + Adenylated molybdopterin (R09726, EC 2.7.7.75). Catalysed by gephyrin: cin (119669663).
5) Adenylated molybdopterin <=> Molybdoenzyme molybdenum cofactor. Adenylated molybdopterin + Molybdate <=> Molybdoenzyme molybdenum cofactor + AMP + H2O (R09735, EC 2.10.1.1). Catalysed by gephyrin: cin.

## Ornithine-ammonia cycle (module M00978, partly present)
1) Ammonia <=> L-Glutamine. ATP + L-Glutamate + Ammonia <=> ADP + Orthophosphate + L-Glutamine (R00253, EC 6.3.1.2). Catalysed by glutamine synthetase: 119670133, Gs2 (119671573), Gs1 (119688102).
2) L-Glutamine <=> Carbamoyl phosphate. Reaction R00575 (rudimentary), as in step 1 of module M00051.
3) Carbamoyl phosphate <=> L-Citrulline. Reaction R01398. No gene is listed for this step.
4) L-Citrulline <=> N-(L-Arginino)succinate. ATP + L-Citrulline + L-Aspartate <=> AMP + Diphosphate + N-(L-Arginino)succinate (R01954, EC 6.3.4.5). Catalysed by argininosuccinate synthase: Ass (119666583).
5) N-(L-Arginino)succinate <=> L-Arginine. N-(L-Arginino)succinate <=> Fumarate + L-Arginine (R01086, EC 4.3.2.1). Catalysed by argininosuccinate lyase: Argl (119687833).
6) L-Arginine <=> CO2 + Ammonia. Reaction R13308. No gene is listed for this step.

## Melatonin biosynthesis, animals, tryptophan => serotonin => melatonin (module M00037, partly present)
1) L-Tryptophan <=> 5-Hydroxy-L-tryptophan. Tetrahydrobiopterin + L-Tryptophan + Oxygen <=> 5-Hydroxy-L-tryptophan + Dihydrobiopterin + H2O (R01814, EC 1.14.16.4). Catalysed by tryptophan 5-monooxygenase: 119672813, 119673169.
2) 5-Hydroxy-L-tryptophan <=> Serotonin. 5-Hydroxy-L-tryptophan <=> Serotonin + CO2 (R02701, EC 4.1.1.28). Catalysed by aromatic-L-amino-acid/L-tryptophan decarboxylase: 119688029.
3) Serotonin <=> N-Acetylserotonin. Acetyl-CoA + Serotonin <=> CoA + N-Acetylserotonin (R02911, EC 2.3.1.87). Catalysed by arylalkylamine N-acetyltransferase: speck (119684719).
4) N-Acetylserotonin <=> Melatonin. Reaction R03130. No gene is listed for this step.

## Dermatan sulfate degradation (module M00076, partly present)
1) Dermatan sulfate <=> (GalNAc)2 (GlcA)1 (LIdoA)1 (S)3. Reaction R07820. No gene is listed for this step.
2) (GalNAc)2 (GlcA)1 (LIdoA)1 (S)3 <=> (GalNAc)2 (GlcA)1 (LIdoA)1 (S)2. G13041 + H2O <=> G13042 + Sulfate (R07821, EC 3.1.6.13). Catalysed by iduronate 2-sulfatase: 119673156, 119673434, 119673475.
3) (GalNAc)2 (GlcA)1 (LIdoA)1 (S)2 <=> (GalNAc)2 (GlcA)1 (S)2. G13042 + H2O <=> G12336 + L-Iduronic acid (R07822, EC 3.2.1.76). Catalysed by L-iduronidase: 119689647.
4) (GalNAc)2 (GlcA)1 (S)2 <=> (GalNAc)2 (GlcA)1 (S)1. G12336 + H2O <=> G13043 + Sulfate (R07823, EC 3.1.6.12). Catalysed by arylsulfatase B: 119679114, 119682504, 119685747, 119686237.
5) (GalNAc)2 (GlcA)1 (S)1 <=> DWA-2. Reaction R07824. No gene is listed for this step.

## CMP-Neu5Ac/Neu5Gc biosynthesis, animals, UDP-GlcNAc => CMP-Neu5Ac => CMP-Neu5Gc (module M00955, partly present)
1) UDP-N-acetyl-alpha-D-glucosamine <=> N-Acetyl-D-mannosamine. Reaction R00414. No gene is listed for this step.
2) N-Acetyl-D-mannosamine <=> N-Acetyl-D-mannosamine 6-phosphate. Reaction R02705. No gene is listed for this step.
3) N-Acetyl-D-mannosamine 6-phosphate <=> N-Acetylneuraminate 9-phosphate. N-Acetylneuraminate 9-phosphate + Orthophosphate <=> N-Acetyl-D-mannosamine 6-phosphate + Phosphoenolpyruvate + H2O (R04435, EC 2.5.1.56, 2.5.1.57). Catalysed by sialic acid synthase: NANS (119676011).
4) N-Acetylneuraminate 9-phosphate <=> N-Acetylneuraminate. N-Acetylneuraminate 9-phosphate + H2O <=> N-Acetylneuraminate + Orthophosphate (R01805, EC 3.1.3.29). Catalysed by N-acylneuraminate-9-phosphatase: 119671836.
5) N-Acetylneuraminate <=> CMP-N-acetylneuraminate. CTP + N-Acetylneuraminate <=> Diphosphate + CMP-N-acetylneuraminate (R01117, EC 2.7.7.43). Catalysed by N-acylneuraminate/3-deoxy-D-glycero-D-galacto-nononate cytidylyltransferase: Csas (119669955).
6) CMP-N-acetylneuraminate <=> CMP-N-glycoloylneuraminate. Reaction R01115. No gene is listed for this step.

## C19-Steroid hormone biosynthesis, pregnenolone => testosterone => dihydrotestosterone (module M00976, partly present)
1) Pregnenolone <=> 17alpha-Hydroxypregnenolone. Reaction R03783. No gene is listed for this step.
2) 17alpha-Hydroxypregnenolone <=> Dehydroepiandrosterone. Reaction R08517. No gene is listed for this step.
3) Dehydroepiandrosterone <=> Androstenedione. Dehydroepiandrosterone + NAD+ <=> Androstenedione + NADH + H+ (R01837, EC 1.1.1.145, 5.3.3.1). Catalysed by 3beta-hydroxy-Delta5-steroid dehydrogenase / steroid Delta-isomerase: 119666775.
4) Androstenedione <=> Testosterone. Testosterone + NAD+ <=> Androstenedione + NADH + H+ (R01836, EC 1.1.1.239). Catalysed by 17beta-estradiol 17-dehydrogenase / 3alpha(17beta)-hydroxysteroid dehydrogenase (NAD+) / 3-oxoacyl-[acyl-carrier protein] reductase alpha subunit: 119662076.
5) Testosterone <=> Dihydrotestosterone. Dihydrotestosterone + NADP+ <=> Testosterone + NADPH + H+ (R02497, EC 1.3.1.22). Catalysed by 3-oxo-5-alpha-steroid 4-dehydrogenase 3 / polyprenol reductase: 119662384.

## Inositol phosphate metabolism, Ins(1,3,4)P3 => phytate (module M00132, partly present)
1) 1D-myo-Inositol 1,3,4-trisphosphate <=> 1D-myo-Inositol 1,3,4,6-tetrakisphosphate. Reaction R03429. No gene is listed for this step.
2) 1D-myo-Inositol 1,3,4,6-tetrakisphosphate <=> 1D-myo-Inositol 1,3,4,5,6-pentakisphosphate. ATP + 1D-myo-Inositol 1,3,4,6-tetrakisphosphate <=> ADP + 1D-myo-Inositol 1,3,4,5,6-pentakisphosphate (R03478, EC 2.7.1.140). Catalysed by inositol-polyphosphate multikinase: Ipk2 (119670266).
3) 1D-myo-Inositol 1,3,4,5,6-pentakisphosphate <=> Phytic acid. Phytic acid + ADP <=> 1D-myo-Inositol 1,3,4,5,6-pentakisphosphate + ATP (R05202, EC 2.7.1.158). Catalysed by inositol-pentakisphosphate 2-kinase: 119674823, Ipk1 (119674827).

## GABA biosynthesis, eukaryotes, putrescine => GABA (module M00135, partly present)
1) Putrescine <=> N-Acetylputrescine. Reaction R01156. No gene is listed for this step.
2) N-Acetylputrescine <=> N4-Acetylaminobutanal. N-Acetylputrescine + H2O + Oxygen <=> N4-Acetylaminobutanal + Ammonia + Hydrogen peroxide (R04025, EC 1.4.3.4). Catalysed by monoamine oxidase: shps (119688307).
3) N4-Acetylaminobutanal <=> 4-Acetamidobutanoate. N4-Acetylaminobutanal + NAD+ + H2O <=> 4-Acetamidobutanoate + NADH + H+ (R05050, EC 1.2.1.3). Catalysed by aldehyde dehydrogenase (NAD+): 119676470, 119681506, 119682048, 119685398, 119685399; aldehyde dehydrogenase family 7 member A1: Aldh7A1, 119688834.
4) 4-Acetamidobutanoate <=> 4-Aminobutanoate. Reaction R01987. No gene is listed for this step.

## Phosphatidylcholine (PC) biosynthesis, choline => PC (module M00090, partly present)
1) Choline <=> Choline phosphate. ATP + Choline <=> ADP + Choline phosphate (R01021, EC 2.7.1.32). Catalysed by choline/ethanolamine kinase: 119682461, 119684638, 119685173, 119688426.
2) Choline phosphate <=> CDP-choline. CTP + Choline phosphate <=> Diphosphate + CDP-choline (R01890, EC 2.7.7.15). Catalysed by choline-phosphate cytidylyltransferase: 119670131, 119672116, 119676798.
3) CDP-choline <=> Phosphatidylcholine. Reaction R01321. No gene is listed for this step.

## Phosphatidylethanolamine (PE) biosynthesis, PA => PS => PE (module M00093, partly present)
1) Phosphatidate <=> CDP-diacylglycerol. CTP + Phosphatidate <=> Diphosphate + CDP-diacylglycerol (R01799, EC 2.7.7.41). Catalysed by phosphatidate cytidylyltransferase: Cds (119668842).
2) CDP-diacylglycerol <=> Phosphatidylserine. Reaction R01800. No gene is listed for this step.
3) Phosphatidylserine <=> Phosphatidylethanolamine. Phosphatidylserine <=> Phosphatidylethanolamine + CO2 (R02055, EC 4.1.1.65). Catalysed by phosphatidylserine decarboxylase: Pisd (119682920).

## Further reactions
  (25R)-3alpha,7alpha,12alpha-Trihydroxy-5beta-cholestan-26-oyl-CoA <=> (25S)-3alpha,7alpha,12alpha-Trihydroxy-5beta-cholestan-26-oyl-CoA (R08734, EC 5.1.99.4). Catalysed by alpha-methylacyl-CoA racemase: Amacr (119688069).
  (25R)-3alpha,7alpha-Dihydroxy-5beta-cholestanoyl-CoA <=> (25S)-3alpha,7alpha-Dihydroxy-5beta-cholestanoyl-CoA (R08739, EC 5.1.99.4). Catalysed by alpha-methylacyl-CoA racemase: Amacr.
  4,4-Dimethyl-5alpha-cholesta-8,14,24-trien-3beta-ol <=> 14-Demethyllanosterol. 14-Demethyllanosterol + NADP+ <=> 4,4-Dimethyl-5alpha-cholesta-8,14,24-trien-3beta-ol + NADPH + H+ (R05639, EC 1.3.1.70). Catalysed by Delta14-sterol reductase (lamin-B receptor): LBR (119680477).
  OPC8-CoA <=> trans-2-Enoyl-OPC8-CoA. OPC8-CoA + FAD <=> trans-2-Enoyl-OPC8-CoA + FADH2 (R07888, EC 1.3.3.6). Catalysed by acyl-CoA oxidase: 119665362, 119673986, 119674199, 119674310, 119677972, 119680129, 119680133, 119680134, 119680135, 119680136, 119680759, 119680760, 119683428, 119683431, 119683432, 119683433, 119684147, 119687956, 119689231, 119689240, Acox3.
  OPC6-CoA <=> trans-2-Enoyl-OPC6-CoA. OPC6-CoA + FAD <=> trans-2-Enoyl-OPC6-CoA + FADH2 (R07892, EC 1.3.3.6). Catalysed by acyl-CoA oxidase: 119665362, 119673986, 119674199, 119674310, 119677972, 119680129, 119680133, 119680134, 119680135, 119680136, 119680759, 119680760, 119683428, 119683431, 119683432, 119683433, 119684147, 119687956, 119689231, 119689240, Acox3.
  OPC4-CoA <=> trans-2-Enoyl-OPC4-CoA. OPC4-CoA + FAD <=> trans-2-Enoyl-OPC4-CoA + FADH2 (R07896, EC 1.3.3.6). Catalysed by acyl-CoA oxidase: 119665362, 119673986, 119674199, 119674310, 119677972, 119680129, 119680133, 119680134, 119680135, 119680136, 119680759, 119680760, 119683428, 119683431, 119683432, 119683433, 119684147, 119687956, 119689231, 119689240, Acox3.
  4-Coumarate <=> p-Coumaroyl-CoA. ATP + 4-Coumarate + CoA <=> AMP + Diphosphate + p-Coumaroyl-CoA (R01616, EC 6.2.1.12). Catalysed by 4-coumarate--CoA ligase: pdgy (119669756).
  Pyruvate <=> Oxaloacetate. ATP + Pyruvate + HCO3- <=> ADP + Orthophosphate + Oxaloacetate (R00344, EC 6.4.1.1). Catalysed by pyruvate carboxylase: 119673949, 119673950, 119677738, 119677789.
  Citrate <=> Acetyl-CoA. ATP + Citrate + CoA <=> ADP + Orthophosphate + Acetyl-CoA + Oxaloacetate (R00352, EC 2.3.3.8). Catalysed by ATP citrate (pro-S)-lyase: ATPCL (119686074).
  2-Oxoglutarate <=> L-Glutamate. L-Glutamate + NADP+ + H2O <=> 2-Oxoglutarate + Ammonia + NADPH + H+ (R00248, EC 1.4.1.3). Catalysed by glutamate dehydrogenase (NAD(P)+): 119662189, 119683518, 119683519, 119683544, 119688832.
  D-Erythrose 4-phosphate + Glycerone phosphate <=> Sedoheptulose 1,7-bisphosphate. Sedoheptulose 1,7-bisphosphate <=> Glycerone phosphate + D-Erythrose 4-phosphate (R01829, EC 4.1.2.13). Catalysed by fructose-bisphosphate aldolase, class I: 119678603, 119683255, 119688274, 119690281.
  3-Methyl-2-oxobutanoic acid <=> L-Valine. L-Valine + 2-Oxoglutarate <=> 3-Methyl-2-oxobutanoic acid + L-Glutamate (R01214, EC 2.6.1.42). Catalysed by branched-chain amino acid aminotransferase: 119664910, Bcat.
  (S)-3-Methyl-2-oxopentanoic acid <=> L-Isoleucine. L-Isoleucine + 2-Oxoglutarate <=> (S)-3-Methyl-2-oxopentanoic acid + L-Glutamate (R02199, EC 2.6.1.42). Catalysed by branched-chain amino acid aminotransferase: 119664910, Bcat.
  Dolichyl phosphate D-mannose + [Protein]-L-serine <=> (Man)1 (Ser/Thr)1. Dolichyl phosphate D-mannose + [Protein]-L-serine <=> Dolichyl phosphate + G13027 (R07620, EC 2.4.1.109). Catalysed by dolichyl-phosphate-mannose-protein mannosyltransferase: rt (119673484), 119682751, 119683333, 119684276.
  (GalNAc)1 (GlcNAc)1 (Man)1 (Rib-ol)1 (P)2 (Ser/Thr)1 <=> (GalNAc)1 (GlcNAc)1 (Man)1 (Rib-ol)2 (P)3 (Ser/Thr)1. G13093 + CDP-ribitol <=> G13094 + CMP (R12295, EC 2.7.8.-). Catalysed by fukutin-related protein: 119674635.
  (GalNAc)1 (GlcNAc)1 (Man)1 (Rib-ol)2 (Xyl)1 (P)3 (Ser/Thr)1 <=> (GalNAc)1 (GlcA)1 (GlcNAc)1 (Man)1 (Rib-ol)2 (Xyl)1 (P)3 (Ser/Thr)1. G13095 + UDP-D-glucuronate <=> G13096 + UDP (R12296, EC 2.4.1.-). Catalysed by beta-1,4-glucuronyltransferase 1: 119679351, 119680362.
  D-Glycerate <=> 2-Phospho-D-glycerate. D-Glycerate + ATP <=> 2-Phospho-D-glycerate + ADP (R08572, EC 2.7.1.165). Catalysed by glycerate 2-kinase: 119689553.
  L-Glutamate <=> L-Glutamyl-tRNA(Glu). tRNA(Glu) + L-Glutamate + ATP <=> L-Glutamyl-tRNA(Glu) + Diphosphate + AMP (R05578, EC 6.1.1.17). Catalysed by glutamyl-tRNA synthetase: GluRS-m (119668600); bifunctional glutamyl/prolyl-tRNA synthetase: 119683308, 119683309.
  Malonyl-[acp] methyl ester <=> 3-Ketoglutaryl-[acp] methyl ester. Malonyl-[acp] methyl ester + Malonyl-[acyl-carrier protein] <=> 3-Ketoglutaryl-[acp] methyl ester + CO2 + Acyl-carrier protein (R10115, EC 2.3.1.179). Catalysed by 3-oxoacyl-[acyl-carrier-protein] synthase II: 119680640, 119685468.
  3-Ketoglutaryl-[acp] methyl ester <=> 3-Hydroxyglutaryl-[acp] methyl ester. 3-Ketoglutaryl-[acp] methyl ester + NADPH + H+ <=> 3-Hydroxyglutaryl-[acp] methyl ester + NADP+ (R10116, EC 1.1.1.100). Catalysed by 3-oxoacyl-[acyl-carrier protein] reductase: 119664963.
  Glutaryl-[acp] methyl ester <=> 3-Ketopimeloyl-[acp] methyl ester. Glutaryl-[acp] methyl ester + Malonyl-[acyl-carrier protein] <=> 3-Ketopimeloyl-[acp] methyl ester + CO2 + Acyl-carrier protein (R10119, EC 2.3.1.179). Catalysed by 3-oxoacyl-[acyl-carrier-protein] synthase II: 119680640, 119685468.
  3-Ketopimeloyl-[acp] methyl ester <=> 3-Hydroxypimeloyl-[acp] methyl ester. 3-Ketopimeloyl-[acp] methyl ester + NADPH + H+ <=> 3-Hydroxypimeloyl-[acp] methyl ester + NADP+ (R10120, EC 1.1.1.100). Catalysed by 3-oxoacyl-[acyl-carrier protein] reductase: 119664963.
  Uridine <=> alpha-D-Ribose 1-phosphate. Uridine + Orthophosphate <=> Uracil + alpha-D-Ribose 1-phosphate (R01876, EC 2.4.2.3). Catalysed by uridine phosphorylase: 119678756, 119678757, 119686232.
  2,5-Diamino-6-(5-phospho-D-ribosylamino)pyrimidin-4(3H)-one <=> 5-Amino-6-(5'-phosphoribosylamino)uracil. 2,5-Diamino-6-(5-phospho-D-ribosylamino)pyrimidin-4(3H)-one + H2O <=> 5-Amino-6-(5'-phosphoribosylamino)uracil + Ammonia (R03459, EC 3.5.4.26). Catalysed by diaminohydroxyphosphoribosylaminopyrimidine deaminase / 5-amino-6-(5-phosphoribosylamino)uracil reductase: 119674168.
  5-Amino-6-(5'-phosphoribosylamino)uracil <=> 5-Amino-6-(5'-phospho-D-ribitylamino)uracil. 5-Amino-6-(5'-phospho-D-ribitylamino)uracil + NADP+ <=> 5-Amino-6-(5'-phosphoribosylamino)uracil + NADPH + H+ (R03458, EC 1.1.1.193). Catalysed by diaminohydroxyphosphoribosylaminopyrimidine deaminase / 5-amino-6-(5-phosphoribosylamino)uracil reductase: 119674168.
  Riboflavin <=> FMN. ATP + Riboflavin <=> ADP + FMN (R00549, EC 2.7.1.26). Catalysed by riboflavin kinase: 119677407, Rfk (119679728).
  FMN <=> FAD. ATP + FMN <=> Diphosphate + FAD (R00161, EC 2.7.7.2). Catalysed by FAD synthetase: 119668784.
  5-Methoxy-2-methyl-3-(all-trans-polyprenyl)benzene-1,4-diol <=> 3-Demethylubiquinol. 5-Methoxy-2-methyl-3-(all-trans-polyprenyl)benzene-1,4-diol + Reduced acceptor + Oxygen <=> 3-Demethylubiquinol + Acceptor + H2O (R12067, EC 1.14.99.60). Catalysed by 3-demethoxyubiquinol 3-hydroxylase: Coq7.
  L-Cystathionine <=> L-Homocysteine. L-Cystathionine + H2O <=> L-Homocysteine + Ammonia + Pyruvate (R01286, EC 4.4.1.13). Catalysed by kynurenine---oxoglutarate transaminase / cysteine-S-conjugate beta-lyase / glutamine---phenylpyruvate transaminase: Kyat (119685744).
  5-Carboxy-2-pentenoyl-CoA <=> (3S)-3-Hydroxyadipyl-CoA. 5-Carboxy-2-pentenoyl-CoA + H2O <=> (3S)-3-Hydroxyadipyl-CoA (R06942, EC 4.2.1.17). Catalysed by enoyl-CoA hydratase: 119667479, 119683601, 119684321; enoyl-CoA hydratase / long-chain 3-hydroxyacyl-CoA dehydrogenase: Mtpalpha.
  L-Kynurenine <=> 3-Hydroxy-L-kynurenine. L-Kynurenine + Oxygen + NADPH + H+ <=> 3-Hydroxy-L-kynurenine + NADP+ + H2O (R01960, EC 1.14.13.9). Catalysed by kynurenine 3-monooxygenase: cn (119679289).
  Nicotinate D-ribonucleotide <=> Deamino-NAD+. ATP + Nicotinate D-ribonucleotide <=> Diphosphate + Deamino-NAD+ (R03005, EC 2.7.7.1, 2.7.7.18). Catalysed by nicotinamide mononucleotide adenylyltransferase: Nmnat (119681057).
  Deamino-NAD+ <=> NAD+. ATP + Deamino-NAD+ + L-Glutamine + H2O <=> AMP + Diphosphate + NAD+ + L-Glutamate (R00257, EC 6.3.5.1). Catalysed by NAD+ synthase (glutamine-hydrolysing): 119664452, Nadsyn (119671496).
  D-Fructose 6-phosphate <=> D-Mannose 6-phosphate. D-Mannose 6-phosphate <=> D-Fructose 6-phosphate (R00772, EC 5.3.1.8). Catalysed by mannose-6-phosphate isomerase: 119680274, 119681135, 119681983.
  Oxaloacetate <=> L-Aspartate. L-Aspartate + 2-Oxoglutarate <=> Oxaloacetate + L-Glutamate (R00355, EC 2.6.1.1). Catalysed by aspartate aminotransferase, cytoplasmic: 119667779, 119668083, 119671938, 119672937; aspartate aminotransferase, mitochondrial: Got2.
  Pyruvate <=> L-Alanine. L-Alanine + 2-Oxoglutarate <=> Pyruvate + L-Glutamate (R00258, EC 2.6.1.2). Catalysed by alanine transaminase: 119671025.
  7,8-Dihydroneopterin 3'-triphosphate <=> 6-Carboxy-5,6,7,8-tetrahydropterin. 7,8-Dihydroneopterin 3'-triphosphate + H2O <=> 6-Carboxy-5,6,7,8-tetrahydropterin + Acetaldehyde + Triphosphate (R09959, EC 4.1.2.50). Catalysed by 6-pyruvoyltetrahydropterin/6-carboxytetrahydropterin synthase: purple.
  Acetate <=> Acetyl-CoA. ATP + Acetate + CoA <=> AMP + Diphosphate + Acetyl-CoA (R00235, EC 6.2.1.1). Catalysed by acetyl-CoA synthetase: AcCoAS (119667937).
  2-Oxo-3-hydroxy-4-phosphobutanoate <=> O-Phospho-4-hydroxy-L-threonine. O-Phospho-4-hydroxy-L-threonine + 2-Oxoglutarate <=> 2-Oxo-3-hydroxy-4-phosphobutanoate + L-Glutamate (R05085, EC 2.6.1.52). Catalysed by phosphoserine aminotransferase: 119680731.
  Pyridoxine phosphate <=> Pyridoxal phosphate. Pyridoxine phosphate + Oxygen <=> Hydrogen peroxide + Pyridoxal phosphate (R00278, EC 1.4.3.5). Catalysed by pyridoxamine 5'-phosphate oxidase: 119685608, 119686253.
  Thiamin monophosphate <=> Thiamine. Thiamin monophosphate + H2O <=> Thiamine + Orthophosphate (R02135, EC 3.1.3.1, 3.1.3.2). Catalysed by alkaline phosphatase: 119663062, 119668429, Alp1, 119669558, 119669567, 119671618, 119671619, 119673482, 119676831, 119680537, 119681013, 119681445, 119681448, 119681489, 119681594, 119681897, 119682338, 119682621, 119683116, Alp10; low molecular weight phosphotyrosine protein phosphatase: 119680064, 119680065, 119684024, Argp (119684025).
  Thiamine <=> Thiamin diphosphate. ATP + Thiamine <=> AMP + Thiamin diphosphate (R00619, EC 2.7.6.2). Catalysed by thiamine pyrophosphokinase: 119673842, 119685839.
  L-Tryptophan <=> Tryptamine. L-Tryptophan <=> Tryptamine + CO2 (R00685, EC 4.1.1.105, 4.1.1.28). Catalysed by aromatic-L-amino-acid/L-tryptophan decarboxylase: 119688029.
  17alpha-Hydroxypregnenolone <=> 17alpha-Hydroxyprogesterone. 17alpha-Hydroxypregnenolone + NAD+ <=> 17alpha-Hydroxyprogesterone + NADH + H+ (R03327, EC 1.1.1.145, 5.3.3.1). Catalysed by 3beta-hydroxy-Delta5-steroid dehydrogenase / steroid Delta-isomerase: 119666775.
  Pregnenolone <=> Progesterone. Pregnenolone + NAD+ <=> Progesterone + NADH + H+ (R02216, EC 1.1.1.145, 5.3.3.1). Catalysed by 3beta-hydroxy-Delta5-steroid dehydrogenase / steroid Delta-isomerase: 119666775.
  [Protein]-L-serine + UDP-N-acetyl-D-galactosamine <=> Tn antigen. UDP-N-acetyl-D-galactosamine + [Protein]-L-serine <=> UDP + Tn antigen (R05907, EC 2.4.1.41). Catalysed by polypeptide N-acetylgalactosaminyltransferase: 119668698, Pgant6 (119668794), 119670132, 119670711, Pgant7 (119670733), 119676780, 119676781, Pgant1 (119677837), 119678229, 119682082, 119682083, 119684452, Pgant35A (119687171), Pgant5 (119688912), Pgant2 (119688998).
  Tn antigen <=> Thomsen-Friedenreich antigen. UDP-D-galactose + Tn antigen <=> UDP + Thomsen-Friedenreich antigen (R05908, EC 2.4.1.122). Catalysed by glycoprotein-N-acetylgalactosamine 3-beta-galactosyltransferase: 119662918, 119666863, 119667756, 119669108, 119688417, 119688421, 119689027, C1GalTA (119689900).
  L-Threonine <=> 2-Oxobutanoate. L-Threonine <=> 2-Oxobutanoate + Ammonia (R00996, EC 4.3.1.19). Catalysed by threonine dehydratase: 119679433, 119685706.
  L-Cystathionine <=> L-Cysteine. L-Cystathionine + H2O <=> L-Cysteine + Ammonia + 2-Oxobutanoate (R01001, EC 4.4.1.1). Catalysed by cystathionine gamma-lyase: Cth (119672308).
  L-Tyrosine <=> Tyramine. L-Tyrosine <=> Tyramine + CO2 (R00736, EC 4.1.1.28). Catalysed by aromatic-L-amino-acid/L-tryptophan decarboxylase: 119688029.
  (2R)-3-Sulfolactate <=> 3-Sulfopyruvate. (2R)-3-Sulfolactate + NAD+ <=> 3-Sulfopyruvate + NADH + H+ (R07136, EC 1.1.1.37). Catalysed by malate dehydrogenase: Mdh1; malate dehydrogenase: 119680236, 119680428, 119680484.
  N-Acetylornithine <=> L-Ornithine. N-Acetylornithine + H2O <=> Acetate + L-Ornithine (R00669, EC 3.5.1.14). Catalysed by aminoacylase: 119666856, 119670594, 119670595.
  L-Aspartate <=> beta-Alanine. L-Aspartate <=> beta-Alanine + CO2 (R00489, EC 4.1.1.11, 4.1.1.15). Catalysed by glutamate decarboxylase: Gad1; sulfinoalanine decarboxylase / aspartate 1-decarboxylase: 119668855, 119669449, 119684734, black (119687766).
  Acetoacetate <=> (R)-3-Hydroxybutanoate. (R)-3-Hydroxybutanoate + NAD+ <=> Acetoacetate + NADH + H+ (R01361, EC 1.1.1.30). Catalysed by 3-hydroxybutyrate dehydrogenase: 119669667.
  L-Serine <=> Pyruvate. L-Serine <=> Pyruvate + Ammonia (R00220, EC 4.3.1.19). Catalysed by threonine dehydratase: 119679433, 119685706.
  3-Aminopropanal <=> beta-Alanine. 3-Aminopropanal + NAD+ + H2O <=> beta-Alanine + NADH + H+ (R00904, EC 1.2.1.3, 1.2.1.5). Catalysed by aldehyde dehydrogenase (NAD+): 119676470, 119681506, 119682048, 119685398, 119685399; aldehyde dehydrogenase (NAD(P)+): Aldh-III (119683976); aldehyde dehydrogenase family 7 member A1: Aldh7A1, 119688834.
  N-Acetyl-alpha-D-galactosamine 1-phosphate <=> UDP-N-acetyl-D-galactosamine. UTP + N-Acetyl-alpha-D-galactosamine 1-phosphate <=> Diphosphate + UDP-N-acetyl-D-galactosamine (R10183, EC 2.7.7.83). Catalysed by UDP-N-acetylglucosamine/UDP-N-acetylgalactosamine diphosphorylase: mmy.
  3-Deoxy-D-manno-octulosonate <=> CMP-3-deoxy-D-manno-octulosonate. CTP + 3-Deoxy-D-manno-octulosonate <=> Diphosphate + CMP-3-deoxy-D-manno-octulosonate (R03351, EC 2.7.7.38). Catalysed by 3-deoxy-manno-octulosonate cytidylyltransferase (CMP-KDO synthetase): 119665434.
  (S)-Malate <=> Pyruvate + CO2. (S)-Malate + NADP+ <=> Pyruvate + CO2 + NADPH + H+ (R00216, EC 1.1.1.40). Catalysed by malate dehydrogenase (oxaloacetate-decarboxylating)(NADP+): Men-b (119678015), Men (119678451), 119678452.
  Sulfate <=> Adenylyl sulfate. ATP + Sulfate <=> Diphosphate + Adenylyl sulfate (R00529, EC 2.7.7.4). Catalysed by 3'-phosphoadenosine 5'-phosphosulfate synthase: 119662947, Papss (119668619), 119670221.
  Adenylyl sulfate <=> 3'-Phosphoadenylyl sulfate. ATP + Adenylyl sulfate <=> ADP + 3'-Phosphoadenylyl sulfate (R00509, EC 2.7.1.25). Catalysed by 3'-phosphoadenosine 5'-phosphosulfate synthase: 119662947, Papss, 119670221.
  2,5-Dioxopentanoate <=> 2-Oxoglutarate. 2,5-Dioxopentanoate + NADP+ + H2O <=> 2-Oxoglutarate + NADPH + H+ (R00264, EC 1.2.1.3). Catalysed by aldehyde dehydrogenase (NAD+): 119676470, 119681506, 119682048, 119685398, 119685399.
  Phenylpyruvate <=> L-Phenylalanine. L-Phenylalanine + 2-Oxoglutarate <=> Phenylpyruvate + L-Glutamate (R00694, EC 2.6.1.1, 2.6.1.5). Catalysed by tyrosine aminotransferase: Tat; aspartate aminotransferase, cytoplasmic: 119667779, 119668083, 119671938, 119672937; aspartate aminotransferase, mitochondrial: Got2.
  1-Acylglycerol <=> Glycerol. 1-Acylglycerol + H2O <=> Glycerol + Fatty acid (R01351, EC 3.1.1.23). Catalysed by abhydrolase domain-containing protein 16A: 119668501.
  L-Glutamate 5-semialdehyde <=> L-Glutamate. L-Glutamate 5-semialdehyde + NADP+ + H2O <=> L-Glutamate + NADPH + H+ (R13148, EC 1.2.1.88). Catalysed by 1-pyrroline-5-carboxylate dehydrogenase: 119666522, 119668142, 119668658, 119669585, 119672476, 119680776.
  Sarcosine <=> Glycine. Sarcosine + Tetrahydrofolate + Electron-transferring flavoprotein <=> Glycine + 5,10-Methylenetetrahydrofolate + Reduced electron-transferring flavoprotein (R00611, EC 1.5.8.3). Catalysed by sarcosine dehydrogenase: Sardh (119680841).
